One subsystem of SRR9220104.asm1 (Gibbons-Lab/2021_microbiome_course_data), a genome-scale metabolic model of an organism or community that the file does not name: 7 reactions and 7 genes.
The model file names no subsystems; reactions are grouped by the subsystem or pathway that their identifiers have in BiGG, VMH, KEGG or MetaCyc, so a group may be only a fragment of its pathway.

1. Fatty acid  CoA ligase  hexadecanoate, EC 6.2.1.3
   ATP + Coenzyme A + Hexadecanoate (n-C16:0) => AMP + Palmitoyl-CoA (n-C16:0CoA) + Diphosphate  (cytosol)
   Genes: k141_31_6 or k141_441_516 or k141_442_101 or k141_521_73 or k141_605_96

2. Fatty acid  CoA ligase  hexadecenoate
   ATP + Coenzyme A + Hexadecenoate (n-C16:1) => AMP + Hexadecenoyl-CoA (n-C16:1CoA) + Diphosphate  (cytosol)
   Genes: k141_31_6 or k141_441_516 or k141_442_101 or k141_521_73

3. Fatty acid  CoA ligase  octadecanoate, EC 6.2.1.3
   ATP + Coenzyme A + Octadecanoate (n-C18:0) => AMP + Diphosphate + Stearoyl-CoA (n-C18:0CoA)  (cytosol)
   Genes: k141_441_516 or k141_442_101 or k141_521_73

4. Fatty acid  CoA ligase  octadecenoate
   ATP + Coenzyme A + Octadecenoate (n-C18:1) => AMP + Octadecenoyl-CoA (n-C18:1CoA) + Diphosphate  (cytosol)
   Genes: k141_107_45 or k141_31_6 or k141_441_421 or k141_441_516 or k141_442_101 or k141_521_73 or k141_605_96

5. Fatty-acid--CoA ligase
   ATP + Coenzyme A + Vaccenic acid => AMP + Diphosphate + Vaccenyl coenzyme A  (cytosol)
   Genes: k141_441_421 or k141_442_101

6. Linoleic acid:CoA ligase (AMP-forming), EC 6.2.1.3
   ATP + Coenzyme A + Linoleic acid (all cis C18:2) n-6 => AMP + Linoleic coenzyme A + Diphosphate  (cytosol)
   Genes: k141_441_516 or k141_442_101 or k141_521_73

7. Fatty-acid--CoA ligase (octanoate), EC 6.2.1.3
   ATP + Coenzyme A + Octanoate (n-C8:0) => AMP + Octanoyl-CoA (n-C8:0CoA) + Diphosphate  (cytosol)
   Genes: k141_441_516 or k141_442_101 or k141_521_73 or k141_605_96

Genes: k141_31_6, k141_441_516, k141_442_101, k141_521_73, k141_605_96, k141_107_45, k141_441_421

Subsystem: Fatty acid activation